Glyoxylate and dicarboxylate metabolism in Escherichia coli P0304816 11
Subsystem of AGORA2 Escherichia coli P0304816 11, a genome-scale metabolic model of Escherichia coli P0304816 11, version 2.01. It holds 17 reactions and 25 genes.

- Formate + NAD+ → CO2 + NADH in the cytosol. Formate Dehydrogenase (EC 1.2.1.2), encoded by ECP030481611_RS10445 or (ECP030481611_RS10430 or ECP030481611_RS10435) or ECP030481611_RS10440 or ECP030481611_RS10575 or ECP030481611_RS23325 or ECP030481611_RS23315 or ECP030481611_RS23320 or ECP030481611_RS23335. Rhea 15988; KEGG R00519; MetaNetX MNXR99475.
- glycolaldehyde + H2O + NAD+ ⇌ glycolate + 2 H+ + NADH in the cytosol. Glycolaldehyde dehydrogenase (EC 1.2.1.21), encoded by ECP030481611_RS12150. MetaNetX MNXR2565.
- glycolate + O2 → glyoxylate + Hydrogen peroxide in the cytosol. Glycolate oxidase (EC 1.1.3.15), encoded by ECP030481611_RS18805 and unknown gene. Rhea 25314; KEGG R00475; MetaNetX MNXR100338.
- 2 glyoxylate + H+ → 2-Hydroxy-3-oxopropanoate + CO2 in the cytosol. glyoxalate carboligase (EC 4.1.1.47), encoded by ECP030481611_RS04925. MetaNetX MNXR2736.
- 3-hydroxypyruvate ⇌ 2-Hydroxy-3-oxopropanoate in the cytosol. hydroxypyruvate isomerase (EC 5.3.1.22), encoded by ECP030481611_RS04930 or ECP030481611_RS17360. MetaNetX MNXR3014.
- 2-Hydroxy-3-oxopropanoate + H+ + NADH → D-glycerate + NAD+ in the cytosol. tartronate semialdehyde reductase irreversible, encoded by ECP030481611_RS04935 or ECP030481611_RS19570.
- 2-Hydroxy-3-oxopropanoate + H+ + NADPH ⇌ D-glycerate + NADP+ in the cytosol. tartronate semialdehyde reductase, NADP (EC 1.1.1.60), encoded by ECP030481611_RS04935 or ECP030481611_RS19570. MetaNetX MNXR6034.
- CoA + H+ + L-malate ⇌ Acetyl-CoA + glyoxylate + H2O in the cytosol. Glyoxylate synthase, reversible (EC 2.3.3.9), encoded by 1116187.3.3675_45.peg or 1116187.3.4683_44.peg. MetaNetX MNXR3388.
- glycolate + Ubiquinone-8 → glyoxylate + Ubiquinol-8 in the cytosol. Glycolate oxidase (EC 1.1.3.15), encoded by ECP030481611_RS18800 and ECP030481611_RS18795 and ECP030481611_RS18805. MetaNetX MNXR55600.
- glycolate + Menaquinone 8 → glyoxylate + Menaquinol 8 in the cytosol. Glycolate oxidase (EC 1.1.3.15), encoded by ECP030481611_RS18795 and ECP030481611_RS18805 and ECP030481611_RS18800. MetaNetX MNXR69173.
- 2-Demethylmenaquinone 8 + glycolate → 2-Demethylmenaquinol 8 + glyoxylate in the cytosol. Glycolate oxidase (EC 1.1.3.15), encoded by ECP030481611_RS18805 and ECP030481611_RS18795 and ECP030481611_RS18800. MetaNetX MNXR69174.
- H+ + (S)-lactaldehyde + NADH ⇌ (S)-propane-1,2-diol + NAD+ in the cytosol. lacaldehyde reductase (S-propane-1,2-diol forming) (EC 1.1.1.77), encoded by ECP030481611_RS17690. Rhea 15936; KEGG R02258; MetaNetX MNXR95714.
- 2-phosphonatoglycolate(3-) + H2O → glycolate + phosphate in the cytosol. Phosphoglycolate Phosphatase (EC 3.1.3.18), encoded by ECP030481611_RS20620. MetaNetX MNXR4193.
- H+ + L-tartrate → CO2 + D-glycerate in the cytosol. (R,R)-tartrate carboxy-lyase (D-glycerate-forming), irreversible, encoded by ECP030481611_RS12355 and ECP030481611_RS12355.
- L-tartrate → H2O + Oxaloacetate in the cytosol. L(+)-tartrate dehydratase (EC 4.2.1.32), encoded by ECP030481611_RS19250 or ECP030481611_RS19245. MetaNetX MNXR8544.
- NAD+ + L-tartrate ⇌ H+ + NADH + Oxaloglycolate in the cytosol. tartrate dehydrogenase (EC 1.1.1.93), encoded by ECP030481611_RS12355 and ECP030481611_RS12355. MetaNetX MNXR93883.
- NAD+ + meso-Tartrate ⇌ H+ + NADH + Oxaloglycolate in the cytosol. meso-Tartaric acid:NAD+ oxidoreductase (EC 1.1.1.93), encoded by ECP030481611_RS12355 and ECP030481611_RS12355. MetaNetX MNXR7120.